A KEGG organism pathway
Organism: Microlunatus elymi (Prokaryotes > Bacteria > Actinomycetota > Microlunatus)
Projected from a reference pathway through KEGG orthologs, so not all of it need apply to this organism.
Only part of this genome's gene assignments is listed here.

[Reaction sequence 1 (genes listed for only part of it)]
Step 1: GTP => 2,5-Diamino-6-(5-phospho-D-ribosylamino)pyrimidin-4(3H)-one. GTP + 4 H2O <=> Formate + 2,5-Diamino-6-(5-phospho-D-ribosylamino)pyrimidin-4(3H)-one + 2 Orthophosphate (R00425, EC 3.5.4.25). Catalysed by 3,4-dihydroxy 2-butanone 4-phosphate synthase / GTP cyclohydrolase II: FOE78_00060.
Step 2: 2,5-Diamino-6-(5-phospho-D-ribosylamino)pyrimidin-4(3H)-one => 5-Amino-6-(5'-phosphoribosylamino)uracil. 2,5-Diamino-6-(5-phospho-D-ribosylamino)pyrimidin-4(3H)-one + H2O <=> 5-Amino-6-(5'-phosphoribosylamino)uracil + Ammonia (R03459, EC 3.5.4.26). Catalysed by diaminohydroxyphosphoribosylaminopyrimidine deaminase / 5-amino-6-(5-phosphoribosylamino)uracil reductase: ribD (FOE78_00050).
Step 3: 5-Amino-6-(5'-phosphoribosylamino)uracil => 5-Amino-6-(5'-phospho-D-ribitylamino)uracil. 5-Amino-6-(5'-phospho-D-ribitylamino)uracil + NADP+ <=> 5-Amino-6-(5'-phosphoribosylamino)uracil + NADPH + H+ (R03458, EC 1.1.1.193). Catalysed by diaminohydroxyphosphoribosylaminopyrimidine deaminase / 5-amino-6-(5-phosphoribosylamino)uracil reductase: ribD.
Step 4: 5-Amino-6-(5'-phospho-D-ribitylamino)uracil => 5-Amino-6-(1-D-ribitylamino)uracil. Reaction R07280.
Step 5: New starting compound: D-Ribulose 5-phosphate => L-3,4-Dihydroxybutan-2-one 4-phosphate. D-Ribulose 5-phosphate <=> L-3,4-Dihydroxybutan-2-one 4-phosphate + Formate (R07281, EC 4.1.99.12). Catalysed by 3,4-dihydroxy 2-butanone 4-phosphate synthase / GTP cyclohydrolase II: FOE78_00060.
Step 6: 5-Amino-6-(1-D-ribitylamino)uracil + L-3,4-Dihydroxybutan-2-one 4-phosphate => 6,7-Dimethyl-8-(D-ribityl)lumazine. Reaction R04457.
Step 7: 6,7-Dimethyl-8-(D-ribityl)lumazine => Riboflavin. Reaction R00066.
Step 8: Riboflavin => FMN. ATP + Riboflavin <=> ADP + FMN (R00549, EC 2.7.1.26). Catalysed by riboflavin kinase / FMN adenylyltransferase: FOE78_10590.
Step 9: FMN => FAD. ATP + FMN <=> Diphosphate + FAD (R00161, EC 2.7.7.2). Catalysed by riboflavin kinase / FMN adenylyltransferase: FOE78_10590.

[Reaction sequence 2]
Step 1: Octanoyl-[acp] => [Lipoyl-carrier protein E2]-N6-octanoyl-L-lysine. Octanoyl-[acp] + Lipoyl-carrier protein E2 <=> [Lipoyl-carrier protein E2]-N6-octanoyl-L-lysine + Acyl-carrier protein (R12427, EC 2.3.1.181). Catalysed by lipoyl(octanoyl) transferase: lipB (FOE78_18795).
Step 2: [Lipoyl-carrier protein E2]-N6-octanoyl-L-lysine => Enzyme N6-(dihydrolipoyl)lysine. [Lipoyl-carrier protein E2]-N6-octanoyl-L-lysine + [Fe-S] cluster scaffold protein carrying a [4Fe-4S]2+ cluster + 2 S-Adenosyl-L-methionine + 2 Reduced [2Fe-2S] ferredoxin + 8 H+ <=> Enzyme N6-(dihydrolipoyl)lysine + [Fe-S] cluster scaffold protein + 2 Hydrogen sulfide + 4 Fe2+ + 2 L-Methionine + 2 5'-Deoxyadenosine + 2 Oxidized [2Fe-2S] ferredoxin (R12423, EC 2.8.1.8). Catalysed by lipoyl synthase: lipA (FOE78_18850).
Step 3: From the substrate of step 1: Octanoyl-[acp] => [Glycine cleavage system H]-N6-octanoyl-L-lysine. Octanoyl-[acp] + Glycine cleavage system H <=> [Glycine cleavage system H]-N6-octanoyl-L-lysine + Acyl-carrier protein (R12428, EC 2.3.1.181). Catalysed by lipoyl(octanoyl) transferase: lipB.
Step 4: [Glycine cleavage system H]-N6-octanoyl-L-lysine => Dihydrolipoylprotein. [Glycine cleavage system H]-N6-octanoyl-L-lysine + [Fe-S] cluster scaffold protein carrying a [4Fe-4S]2+ cluster + 2 S-Adenosyl-L-methionine + 2 Reduced [2Fe-2S] ferredoxin + 8 H+ <=> Dihydrolipoylprotein + [Fe-S] cluster scaffold protein + 2 Hydrogen sulfide + 4 Fe2+ + 2 L-Methionine + 2 5'-Deoxyadenosine + 2 Oxidized [2Fe-2S] ferredoxin (R12424, EC 2.8.1.8). Catalysed by lipoyl synthase: lipA.

[Reaction sequence 3 (genes listed for only part of it)]
Step 1: L-Glutamyl-tRNA(Glu) => (S)-4-Amino-5-oxopentanoate. Reaction R04109.
Step 2: (S)-4-Amino-5-oxopentanoate => 5-Aminolevulinate. 5-Aminolevulinate <=> (S)-4-Amino-5-oxopentanoate (R02272, EC 5.4.3.8). Catalysed by glutamate-1-semialdehyde 2,1-aminomutase: hemL (FOE78_22280).
Step 3: 5-Aminolevulinate => Porphobilinogen. 2 5-Aminolevulinate <=> Porphobilinogen + 2 H2O (R00036, EC 4.2.1.24). Catalysed by porphobilinogen synthase: hemB (FOE78_22285).
Step 4: Porphobilinogen => Hydroxymethylbilane. 4 Porphobilinogen + H2O <=> Hydroxymethylbilane + 4 Ammonia (R00084, EC 2.5.1.61). Catalysed by hydroxymethylbilane synthase: hemC (FOE78_22310).
Step 5: Hydroxymethylbilane => Uroporphyrinogen III. Reaction R03165.
Step 6: Uroporphyrinogen III => Coproporphyrinogen III. Uroporphyrinogen III <=> Coproporphyrinogen III + 4 CO2 (R03197, EC 4.1.1.37). Catalysed by uroporphyrinogen decarboxylase: hemE (FOE78_12605).
Step 7: Coproporphyrinogen III => Coproporphyrin III. Coproporphyrinogen III + 3 Oxygen <=> Coproporphyrin III + 3 Hydrogen peroxide (R04178, EC 1.3.3.15). Catalysed by protoporphyrinogen/coproporphyrinogen III oxidase: hemG (FOE78_12610).
Step 8: Coproporphyrin III => Fe-coproporphyrin III. Reaction R11329.
Step 9: Fe-coproporphyrin III => Heme. Fe-coproporphyrin III + 2 Hydrogen peroxide <=> Heme + 2 CO2 + 4 H2O (R11522, EC 1.3.98.5). Catalysed by hydrogen peroxide-dependent heme synthase: FOE78_12615.

[Reaction sequence 4 (genes listed for only part of it)]
Step 1: L-Aspartate => Iminoaspartate. L-Aspartate + Oxygen <=> Iminoaspartate + Hydrogen peroxide (R00481, EC 1.4.3.16). Catalysed by L-aspartate oxidase: nadB (FOE78_20805).
Step 2: Iminoaspartate => Quinolinate. Quinolinate + 2 H2O + Orthophosphate <=> Iminoaspartate + Glycerone phosphate (R04292, EC 2.5.1.72). Catalysed by quinolinate synthase: nadA (FOE78_20800).
Step 3: Quinolinate => Nicotinate D-ribonucleotide. Reaction R03348.
Step 4: Nicotinate D-ribonucleotide => Deamino-NAD+. ATP + Nicotinate D-ribonucleotide <=> Diphosphate + Deamino-NAD+ (R03005, EC 2.7.7.18). Catalysed by nicotinate-nucleotide adenylyltransferase: FOE78_08785.
Step 5: Deamino-NAD+ => NAD+. Reaction R00189 or R00257.

[Further reactions]
  Uroporphyrinogen III => Precorrin 2. 2 S-Adenosyl-L-methionine + Uroporphyrinogen III <=> 2 S-Adenosyl-L-homocysteine + Precorrin 2 (R03194, EC 2.1.1.107). Catalysed by uroporphyrin-III C-methyltransferase: cobA (FOE78_00710).
  Cobyrinate => Cob(II)yrinate a,c diamide. Cobyrinate + 2 L-Glutamine + 2 ATP + 2 H2O <=> Cob(II)yrinate a,c diamide + 2 L-Glutamate + 2 ADP + 2 Orthophosphate (R05815, EC 6.3.5.11). Catalysed by cobyrinic acid a,c-diamide synthase: FOE78_09570.
  Isochorismate => 2-Succinyl-5-enolpyruvyl-6-hydroxy-3-cyclohexene-1-carboxylate. Isochorismate + 2-Oxoglutarate <=> 2-Succinyl-5-enolpyruvyl-6-hydroxy-3-cyclohexene-1-carboxylate + CO2 (R08165, EC 2.2.1.9). Catalysed by 2-succinyl-5-enolpyruvyl-6-hydroxy-3-cyclohexene-1-carboxylate synthase: menD (FOE78_22810).
  2-Succinylbenzoyl-CoA => 1,4-Dihydroxy-2-naphthoyl-CoA. 2-Succinylbenzoyl-CoA <=> 1,4-Dihydroxy-2-naphthoyl-CoA + H2O (R07263, EC 4.1.3.36). Catalysed by naphthoate synthase: FOE78_03085.
  Hydrogenobyrinate => Hydrogenobyrinate a,c diamide. Hydrogenobyrinate + 2 L-Glutamine + 2 ATP + 2 H2O <=> Hydrogenobyrinate a,c diamide + 2 Orthophosphate + 2 L-Glutamate + 2 ADP (R05224, EC 6.3.5.9). Catalysed by cobyrinic acid a,c-diamide synthase: FOE78_09570.
  Protoporphyrinogen IX => Protoporphyrin. Protoporphyrinogen IX + 3 Oxygen <=> Protoporphyrin + 3 Hydrogen peroxide (R03222, EC 1.3.3.4). Catalysed by protoporphyrinogen/coproporphyrinogen III oxidase: hemG.
  3-Ketoglutaryl-[acp] methyl ester => 3-Hydroxyglutaryl-[acp] methyl ester. 3-Ketoglutaryl-[acp] methyl ester + NADPH + H+ <=> 3-Hydroxyglutaryl-[acp] methyl ester + NADP+ (R10116, EC 1.1.1.100). Catalysed by 3-oxoacyl-[acyl-carrier protein] reductase: FOE78_17465.
  3-Ketopimeloyl-[acp] methyl ester => 3-Hydroxypimeloyl-[acp] methyl ester. 3-Ketopimeloyl-[acp] methyl ester + NADPH + H+ <=> 3-Hydroxypimeloyl-[acp] methyl ester + NADP+ (R10120, EC 1.1.1.100). Catalysed by 3-oxoacyl-[acyl-carrier protein] reductase: FOE78_17465.
  4-Amino-2-methyl-5-(phosphooxymethyl)pyrimidine => 4-Amino-5-hydroxymethyl-2-methylpyrimidine diphosphate. ATP + 4-Amino-2-methyl-5-(phosphooxymethyl)pyrimidine <=> ADP + 4-Amino-5-hydroxymethyl-2-methylpyrimidine diphosphate (R04509, EC 2.7.4.7). Catalysed by hydroxymethylpyrimidine/phosphomethylpyrimidine kinase: thiD (FOE78_10690).
  Thiamin monophosphate => Thiamin diphosphate. ATP + Thiamin monophosphate <=> ADP + Thiamin diphosphate (R00617, EC 2.7.4.16). Catalysed by thiamine-monophosphate kinase: FOE78_16010.
  Adenosyl cobinamide => Adenosyl cobinamide phosphate. Adenosyl cobinamide + ATP <=> Adenosyl cobinamide phosphate + ADP (R05221, EC 2.7.1.156). Catalysed by adenosylcobinamide kinase / adenosylcobinamide-phosphate guanylyltransferase: cobU (FOE78_15960).
  Adenosyl cobinamide => Adenosyl cobinamide phosphate. Adenosyl cobinamide + GTP <=> Adenosyl cobinamide phosphate + GDP (R06558, EC 2.7.1.156). Catalysed by adenosylcobinamide kinase / adenosylcobinamide-phosphate guanylyltransferase: cobU.
  Adenosyl cobinamide phosphate => Adenosine-GDP-cobinamide. Adenosyl cobinamide phosphate + GTP <=> Adenosine-GDP-cobinamide + Diphosphate (R05222, EC 2.7.7.62). Catalysed by adenosylcobinamide kinase / adenosylcobinamide-phosphate guanylyltransferase: cobU.
  Dimethylbenzimidazole => N1-(5-Phospho-alpha-D-ribosyl)-5,6-dimethylbenzimidazole. Nicotinate D-ribonucleotide + Dimethylbenzimidazole <=> Nicotinate + N1-(5-Phospho-alpha-D-ribosyl)-5,6-dimethylbenzimidazole + H+ (R04148, EC 2.4.2.21). Catalysed by nicotinate-nucleotide--dimethylbenzimidazole phosphoribosyltransferase: cobT (FOE78_15970).
  3-Hydroxy-L-kynurenine => 3-Hydroxyanthranilate. 3-Hydroxy-L-kynurenine + H2O <=> 3-Hydroxyanthranilate + L-Alanine (R02668, EC 3.7.1.3). Catalysed by kynureninase: FOE78_21485.
  D-Fructose 6-phosphate => D-Mannose 6-phosphate. D-Mannose 6-phosphate <=> D-Fructose 6-phosphate (R00772, EC 5.3.1.8). Catalysed by mannose-6-phosphate isomerase: manA (FOE78_21550).
  7,8-Dihydroneopterin => 6-(Hydroxymethyl)-7,8-dihydropterin. 7,8-Dihydroneopterin <=> Glycolaldehyde + 6-(Hydroxymethyl)-7,8-dihydropterin (R03504, EC 4.1.2.25). Catalysed by 7,8-dihydroneopterin aldolase/epimerase/oxygenase: folB (FOE78_04065).
  6-(Hydroxymethyl)-7,8-dihydropterin => Dihydropteroate. 6-(Hydroxymethyl)-7,8-dihydropterin + 4-Aminobenzoate <=> Dihydropteroate + H2O (R03066, EC 2.5.1.15). Catalysed by dihydropteroate synthase: folP (FOE78_04060).
  6-Hydroxymethyl-7,8-dihydropterin diphosphate => Dihydropteroate. 6-Hydroxymethyl-7,8-dihydropterin diphosphate + 4-Aminobenzoate <=> Diphosphate + Dihydropteroate (R03067, EC 2.5.1.15). Catalysed by dihydropteroate synthase: folP.
  beta-D-Glucuronoside => D-Glucuronate. H2O + beta-D-Glucuronoside <=> D-Glucuronate + Alcohol (R01478, EC 3.2.1.31). Catalysed by beta-glucuronidase: uidA (FOE78_16155).
  2-Oxo-3-hydroxy-4-phosphobutanoate <=> O-Phospho-4-hydroxy-L-threonine. O-Phospho-4-hydroxy-L-threonine + 2-Oxoglutarate <=> 2-Oxo-3-hydroxy-4-phosphobutanoate + L-Glutamate (R05085, EC 2.6.1.52). Catalysed by phosphoserine aminotransferase: FOE78_21065.
  Pyridoxine phosphate => Pyridoxal phosphate. Pyridoxine phosphate + Oxygen <=> Hydrogen peroxide + Pyridoxal phosphate (R00278, EC 1.4.3.5). Catalysed by pyridoxamine 5'-phosphate oxidase: pdxH (FOE78_21060).
  Pantetheine 4'-phosphate => Dephospho-CoA. ATP + Pantetheine 4'-phosphate <=> Diphosphate + Dephospho-CoA (R03035, EC 2.7.7.3). Catalysed by pantetheine-phosphate adenylyltransferase: coaD (FOE78_10720).
  Thiamin monophosphate => Thiamine. Thiamin monophosphate + H2O <=> Thiamine + Orthophosphate (R02135, EC 3.1.3.1). Catalysed by alkaline phosphatase: phoA (FOE78_07670).
  L-Glutamine => Carbamoyl phosphate. 2 ATP + L-Glutamine + HCO3- + H2O <=> 2 ADP + Orthophosphate + L-Glutamate + Carbamoyl phosphate (R00575, EC 6.3.5.5). Catalysed by carbamoyl-phosphate synthase large subunit: carB (FOE78_13280); carbamoyl-phosphate synthase small subunit: carA (FOE78_13275).
  Orotidine 5'-phosphate => UMP. Orotidine 5'-phosphate <=> UMP + CO2 (R00965, EC 4.1.1.23). Catalysed by orotidine-5'-phosphate decarboxylase: pyrF (FOE78_13290).
  (2S)-2-Phospholactate => (2S)-Lactyl-2-diphospho-5'-guanosine. (2S)-2-Phospholactate + GTP <=> (2S)-Lactyl-2-diphospho-5'-guanosine + Diphosphate (R09397, EC 2.7.7.68). Catalysed by 2-phospho-L-lactate/phosphoenolpyruvate guanylyltransferase: cofC (FOE78_16060).
  (2S)-Lactyl-2-diphospho-5'-guanosine + 7,8-Didemethyl-8-hydroxy-5-deazariboflavin => Coenzyme F420-0. 7,8-Didemethyl-8-hydroxy-5-deazariboflavin + (2S)-Lactyl-2-diphospho-5'-guanosine <=> Coenzyme F420-0 + GMP (R09398, EC 2.7.8.28). Catalysed by LPPG:FO 2-phospho-L-lactate transferase: FOE78_07435.
  (R)-Pantoate + beta-Alanine => Pantothenate. ATP + (R)-Pantoate + beta-Alanine <=> AMP + Diphosphate + Pantothenate (R02473, EC 6.3.2.1). Catalysed by pantoate--beta-alanine ligase: FOE78_16040.
  GTP => (8S)-3',8-Cyclo-7,8-dihydroguanosine 5'-triphosphate. GTP + S-Adenosyl-L-methionine + Reduced acceptor <=> (8S)-3',8-Cyclo-7,8-dihydroguanosine 5'-triphosphate + 5'-Deoxyadenosine + L-Methionine + Acceptor (R09394, EC 4.1.99.22). Catalysed by GTP 3',8-cyclase: moaA (FOE78_17430).
  (8S)-3',8-Cyclo-7,8-dihydroguanosine 5'-triphosphate => Precursor Z. (8S)-3',8-Cyclo-7,8-dihydroguanosine 5'-triphosphate + H2O <=> Precursor Z + Diphosphate (R11372, EC 4.6.1.17). Catalysed by cyclic pyranopterin monophosphate synthase: moaC (FOE78_20750).
  3-Aminopropanal => beta-Alanine. 3-Aminopropanal + NAD+ + H2O <=> beta-Alanine + NADH + H+ (R00904, EC 1.2.1.3). Catalysed by aldehyde dehydrogenase (NAD+): FOE78_06850.
  N6-(1,2-Dicarboxyethyl)-AMP => AMP. N6-(1,2-Dicarboxyethyl)-AMP <=> Fumarate + AMP (R01083, EC 4.3.2.2). Catalysed by adenylosuccinate lyase: FOE78_23225.
  UTP => CTP. ATP + UTP + Ammonia <=> ADP + Orthophosphate + CTP (R00571, EC 6.3.4.2). Catalysed by CTP synthase: FOE78_16420.
  UTP => CTP. ATP + UTP + L-Glutamine + H2O <=> ADP + Orthophosphate + CTP + L-Glutamate (R00573, EC 6.3.4.2). Catalysed by CTP synthase: FOE78_16420.
  Tetrahydrofolate => 5,10-Methylenetetrahydrofolate. 5,10-Methylenetetrahydrofolate + Glycine + H2O <=> Tetrahydrofolate + L-Serine (R00945, EC 2.1.2.1). Catalysed by glycine hydroxymethyltransferase: FOE78_21730.
  D-Ribose 5-phosphate + D-Glyceraldehyde 3-phosphate + L-Glutamine => Pyridoxal phosphate. D-Ribose 5-phosphate + D-Glyceraldehyde 3-phosphate + L-Glutamine <=> Pyridoxal phosphate + L-Glutamate + 3 H2O + Orthophosphate (R10089, EC 4.3.3.6). Catalysed by pyridoxal 5'-phosphate synthase pdxS subunit: pdxS (FOE78_13500); pyridoxal 5'-phosphate synthase pdxT subunit: pdxT (FOE78_13510).
  7,8-Dihydroneopterin 3'-triphosphate => 7,8-Dihydroneopterin. 7,8-Dihydroneopterin 3'-triphosphate + 3 H2O <=> 7,8-Dihydroneopterin + 3 Orthophosphate (R04620, EC 3.1.3.1). Catalysed by alkaline phosphatase: phoA; alkaline phosphatase D: FOE78_16935.
  4-Amino-4-deoxychorismate => 4-Aminobenzoate. 4-Amino-4-deoxychorismate <=> 4-Aminobenzoate + Pyruvate (R05553, EC 4.1.3.38). Catalysed by 4-amino-4-deoxychorismate lyase: FOE78_02345.
  Phylloquinone => Phylloquinol. Phylloquinone + NADH + H+ <=> Phylloquinol + NAD+ (R03816, EC 1.6.5.2). Catalysed by NAD(P)H dehydrogenase (quinone): wrbA (FOE78_02390), wrbA (FOE78_19160).
  GTP => 7,8-Dihydroneopterin 3'-triphosphate. GTP + H2O <=> 7,8-Dihydroneopterin 3'-triphosphate + Formate (R00424, EC 3.5.4.16). Catalysed by GTP cyclohydrolase IA: folE (FOE78_04050).
  Menaquinone => Menaquinol. Menaquinone + H+ + NADH <=> Menaquinol + NAD+ (R02964, EC 1.6.5.2). Catalysed by NAD(P)H dehydrogenase (quinone): wrbA.
  4-Amino-5-hydroxymethyl-2-methylpyrimidine => 4-Amino-2-methyl-5-(phosphooxymethyl)pyrimidine. ATP + 4-Amino-5-hydroxymethyl-2-methylpyrimidine <=> ADP + 4-Amino-2-methyl-5-(phosphooxymethyl)pyrimidine (R03471, EC 2.7.1.49). Catalysed by hydroxymethylpyrimidine/phosphomethylpyrimidine kinase: thiD.
  5-(2-Hydroxyethyl)-4-methylthiazole => 4-Methyl-5-(2-phosphooxyethyl)thiazole. ATP + 5-(2-Hydroxyethyl)-4-methylthiazole <=> ADP + 4-Methyl-5-(2-phosphooxyethyl)thiazole (R04448, EC 2.7.1.50). Catalysed by hydroxyethylthiazole kinase: thiM (FOE78_10700).
  Enzyme N6-(dihydrolipoyl)lysine <=> Enzyme N6-(lipoyl)lysine. Enzyme N6-(dihydrolipoyl)lysine + NAD+ <=> Enzyme N6-(lipoyl)lysine + NADH + H+ (R07618, EC 1.8.1.4). Catalysed by dihydrolipoyl dehydrogenase: lpdA (FOE78_13855), lpdA (FOE78_18780).
  Pyridoxal <=> Pyridoxal phosphate. ATP + Pyridoxal <=> ADP + Pyridoxal phosphate (R00174, EC 2.7.1.35). Catalysed by pyridoxine kinase: pdxY (FOE78_13885).
  Pyridoxine <=> Pyridoxine phosphate. ATP + Pyridoxine <=> ADP + Pyridoxine phosphate (R01909, EC 2.7.1.35). Catalysed by pyridoxine kinase: pdxY.
  Octanoic acid => [Lipoyl-carrier protein E2]-N6-octanoyl-L-lysine. ATP + Octanoic acid + Lipoyl-carrier protein E2 <=> [Lipoyl-carrier protein E2]-N6-octanoyl-L-lysine + AMP + Diphosphate (R12429, EC 6.3.1.20). Catalysed by lipoate---protein ligase: FOE78_14080.

[Other genes on the map]
  folK (FOE78_04070): 2-amino-4-hydroxy-6-hydroxymethyldihydropteridine diphosphokinase [K00950; EC 2.7.6.3]

Name of this pathway: Biosynthesis of cofactors - Microlunatus elymi
KEGG pathway mik01240
Class: Pathway map

[Modules complete in this genome]
  Riboflavin biosynthesis, plants and bacteria, GTP => riboflavin/FMN/FAD (M00125)
  Adenine ribonucleotide biosynthesis, IMP => ADP,ATP (M00049)
  Coenzyme A biosynthesis, pantothenate => CoA (M00120)
  Lipoic acid biosynthesis, plants and bacteria, octanoyl-ACP => dihydrolipoyl-E2/H (M00881)
  Pyridoxal phosphate biosynthesis, R5P + glyceraldehyde-3P + glutamine => pyridoxal-P (M00916)
